One subsystem of AGORA2 Streptococcus pneumoniae P1031, a genome-scale metabolic model of Streptococcus pneumoniae P1031, version 2.01: 52 reactions and 21 genes.

1. CDP-glycerol polyglycerophosphate glycerophosphotransferase
   N-Acetyl-beta-D-mannosaminyl-1,4-N-acetyl-D- glucosaminyldiphosphoundecaprenol + 45 CDPglycerol ⇌ 45 CMP + 45 proton + Prenol-45n teichoic acid  (cytosol)
   MetaNetX MNXR28650

2. D-alanine-polyphosphoribitol ligase
   45 D-alanine + 45 ATP + Prenol-45n teichoic acid → 45 AMP + 45 Water + 45 Diphosphate + Prenol-45n teichoic acid-alanine substituted  (cytosol)
   Genes: SPP_RS10970 and SPP_RS10985 and SPP_RS10980 and SPP_RS10975
   MetaNetX MNXR28649

3. Teichoic acid D-alanine substituted export
   Peptidoglycan polymer (n-1 subunits) + Prenol-45n teichoic acid-alanine substituted ⇌ glycerol teichoic acid (n=45), linked, D-ala substituted + Undecaprenyl phosphate  (cytosol)
   MetaNetX MNXR28654

4. UDP-N-acetylglucosamine:undecaprenylphosphate N-acetylglucosamine -1-phosphate transferase, EC 2.7.8.33
   UDP-N-acetyl-alpha-D-glucosamine(2-) + Undecaprenyl phosphate → UMP + Undecaprenyl diphospho N-acetyl-glucosamine  (cytosol)
   MetaNetX MNXR81467

5. Minor teichoic acid synthesis (n=30)
   Water + 30 UDP-N-acetyl-D-galactosamine(2-) + 30 UDPglucose ⇌ minor teichoic acid (acetylgalactosamine glucose phosphate, n=30) + 30 UDP + 30 UMP  (cytosol)
   MetaNetX MNXR84311

6. phospho-N-acetylmuramoyl-pentapeptide-transferase (gamma-glutamate), EC 2.7.8.13
   UDP-N-acetylmuramoyl-L-alanyl-gamma-D-glutamyl-L-lysyl-D-alanyl-D-alanine + Undecaprenyl phosphate → Undecaprenyl-diphospho-N-acetylmuramoyl-L-alanyl-gamma-D-glutamyl-L-lysyl-D-alanyl-D-alanine + UMP  (cytosol)
   Genes: SPP_RS01850
   MetaNetX MNXR55822

7. UDP-N-acetylglucosamine-N-acetylmuramyl-(pentapeptide)pyrophosphoryl-undecaprenol N-acetylglucosamine transferase, EC 2.4.1.227
   Undecaprenyl-diphospho-N-acetylmuramoyl-L-alanyl-gamma-D-glutamyl-L-lysyl-D-alanyl-D-alanine + UDP-N-acetyl-alpha-D-glucosamine(2-) → proton + Undecaprenyl-diphospho-N-acetylmuramoyl-(N-acetylglucosamine)-L-alanyl-gamma-D-glutamyl-L-lysyl-D-alanyl-D-alanine + UDP  (cytosol)
   Genes: SPP_RS03455
   MetaNetX MNXR55984

8. glutamine synthetase (uaaGgla), EC 6.3.1.2
   ATP + Ammonium + Undecaprenyl-diphospho-N-acetylmuramoyl-(N-acetylglucosamine)-L-alanyl-gamma-D-glutamyl-L-lysyl-D-alanyl-D-alanine → ADP + proton + hydrogenphosphate + Undecaprenyl-diphospho-N-acetylmuramoyl-(N-acetylglucosamine)-L-alanyl-D-isoglutaminyl-L-lysyl-D-alanyl-D-alanine  (cytosol)
   Genes: SPP_RS02585
   MetaNetX MNXR83020

9. phospho-N-acetylmuramoyl-pentapeptide-transferase (meso-2,6-diaminopimelate), EC 2.7.8.13
   Undecaprenyl phosphate + UDP-N-acetylmuramoyl-L-alanyl-D-glutamyl-meso-2,6-diaminopimeloyl-D-alanyl-D-alanine → Undecaprenyl-diphospho-N-acetylmuramoyl-L-alanyl-D-glutamyl-meso-2,6-diaminopimeloyl-D-alanyl-D-alanine + UMP  (cytosol)
   Genes: SPP_RS01850
   MetaNetX MNXR4101

10. UDP-N-acetylglucosamine-N-acetylmuramyl-(pentapeptide)pyrophosphoryl-undecaprenol N-acetylglucosamine transferase, EC 2.4.1.227
   UDP-N-acetyl-alpha-D-glucosamine(2-) + Undecaprenyl-diphospho-N-acetylmuramoyl-L-alanyl-D-glutamyl-meso-2,6-diaminopimeloyl-D-alanyl-D-alanine → proton + Undecaprenyl-diphospho-N-acetylmuramoyl-(N-acetylglucosamine)-L-ala-D-glu-meso-2,6-diaminopimeloyl-D-ala-D-ala + UDP  (cytosol)
   Genes: SPP_RS03455
   MetaNetX MNXR55985

11. glutamine synthetase (uaagmda), EC 6.3.1.2
   ATP + Ammonium + Undecaprenyl-diphospho-N-acetylmuramoyl-(N-acetylglucosamine)-L-ala-D-glu-meso-2,6-diaminopimeloyl-D-ala-D-ala → ADP + proton + hydrogenphosphate + Undecaprenyl-diphospho-N-acetylmuramoyl-(N-acetylglucosamine)-L-alanyl-D-glutaminyl-meso-2,6-diaminopimeloyl-D-alanyl-D-alanine  (cytosol)
   Genes: SPP_RS02585
   MetaNetX MNXR83021

12. Peptidoglycan subunit synthesis
   Peptidoglycan polymer (n-1 subunits) + proton + Undecaprenyl-diphospho-N-acetylmuramoyl-(N-acetylglucosamine)-L-ala-D-glu-meso-2,6-diaminopimeloyl-D-ala-D-ala → Peptidoglycan polymer (n subunits) + Carbon dioxide + Undecaprenyl diphosphate  (cytosol)
   Genes: SPP_RS02020 or SPP_RS10095 or SPP_RS10610
   MetaNetX MNXR67415

13. undecaprenyl-diphosphatase, EC 3.6.1.27
   Water + Undecaprenyl diphosphate → proton + hydrogenphosphate + Undecaprenyl phosphate  (cytosol)
   Genes: SPP_RS02420
   MetaNetX MNXR55989

14. Teichoic acid glucose substituted export
   Peptidoglycan polymer (n-1 subunits) + Prenol-45n teichoic acid-glucose substituted ⇌ glycerol teichoic acid (n=45), linked, glucose substituted + Undecaprenyl phosphate  (cytosol)
   MetaNetX MNXR28653

15. Teichoic acid unsubstituted export
   Peptidoglycan polymer (n-1 subunits) + Prenol-45n teichoic acid ⇌ glycerol teichoic acid (n=45), linked, unsubstituted + Undecaprenyl phosphate  (cytosol)
   MetaNetX MNXR28652

16. Polyglycerol-phosphate alpha-glucosyltransferase
   Prenol-45n teichoic acid + 45 UDPglucose ⇌ 45 proton + Prenol-45n teichoic acid-glucose substituted + 45 UDP  (cytosol)
   MetaNetX MNXR80491

17. glucosamine-1-phosphate N-acetyltransferase, EC 2.3.1.157
   Acetyl-CoA + D-Glucosamine 1-phosphate → N-Acetyl-D-glucosamine 1-phosphate + Coenzyme A + proton  (cytosol)
   Genes: 488223.4.1034_5_4.peg
   MetaNetX MNXR2417

18. glutamine synthetase (uaaAgld), EC 6.3.1.2
   ATP + Ammonium + Undecaprenyl-diphospho-N-acetylmuramoyl-(N-acetylglucosamine)-L-alanyl-D-glutamyl-L-lysyl-D-alanyl-D-alanine → ADP + proton + hydrogenphosphate + Undecaprenyl-diphospho-N-acetylmuramoyl-(N-acetylglucosamine)-L-alanyl-D-glutaminyl-L-lysyl-D-alanyl-D-alanine  (cytosol)
   Genes: SPP_RS02585
   MetaNetX MNXR83019

19. Hexadecanoyl(palmitoyl)-glycerol-3-phosphate O-acyltransferase
   Glycerol 3-phosphate + fa6coa,Iso-C16:0 CoA Isohexadecanoyl-CoA ⇌ 1-hexadecanoyl-sn-glycerol 3-phosphate + Coenzyme A  (cytosol)
   Genes: SPP_RS04215 and SPP_RS00490
   MetaNetX MNXR80496

20. isoheptadecanoyl-UDP-glucosyltransferase (monoglucosyl)
   1,2-Diisoheptadecanoyl-sn-glycerol + UDPglucose ⇌ proton + Monoglucosyl-1,2 diisoheptadecanoylglycerol + UDP  (cytosol)
   MetaNetX MNXR80528

21. isoheptadecanoyl-UDP-glucosyltransferase (diglucosyl)
   Monoglucosyl-1,2 diisoheptadecanoylglycerol + UDPglucose ⇌ Diglucosyl-1,2 diisoheptadecanoylglycerol + proton + UDP  (cytosol)
   MetaNetX MNXR80519

22. isoheptadecanoyl-lipoteichoic acid synthesis (n=24), linked, unsubstituted, EC 2.7.8.12
   24 CDPglycerol + Diglucosyl-1,2 diisoheptadecanoylglycerol ⇌ 24 CMP + 24 proton + Isoheptadecanoyllipoteichoic acid (n=24), linked, unsubstituted  (cytosol)
   MetaNetX MNXR28749

23. Isoheptadecanoyl-lipoteichoic acid synthesis n=24 linked glucose substituted
   Isoheptadecanoyllipoteichoic acid (n=24), linked, unsubstituted + 24 UDPglucose ⇌ 24 proton + Isoheptadecanoyllipoteichoic acid (n=24), linked, glucose substituted + 24 UDP  (cytosol)
   MetaNetX MNXR80537

24. Isoheptadecanoyl-lipoteichoic acid synthesis n=24 unlinked D-alanine substituted
   24 D-alanine + 24 ATP + Isoheptadecanoyllipoteichoic acid (n=24), linked, unsubstituted → 24 AMP + 24 Water + Isoheptadecanoyllipoteichoic acid (n=24), linked, D-alanine substituted + 24 Diphosphate  (cytosol)
   Genes: SPP_RS10970
   MetaNetX MNXR28776

25. isoheptadecanoyl-lipoteichoic acid synthesis (n=24), linked, N-acetylglucosamine substituted, EC 2.7.8.-
   Isoheptadecanoyllipoteichoic acid (n=24), linked, unsubstituted + 24 UDP-N-acetyl-alpha-D-glucosamine(2-) ⇌ 24 proton + Isoheptadecanoyllipoteichoic acid (n=24), linked, N-acetyl-D-glucosamine + 24 UDP  (cytosol)
   MetaNetX MNXR67457

26. phosphoglucosamine mutase, EC 5.4.2.10
   D-Glucosamine 1-phosphate ⇌ D-Glucosamine 6-phosphate  (cytosol)
   Genes: 488223.4.1636_3.peg
   MetaNetX MNXR4183

27. Stearoyl-glycerol-3-phosphate O-acyltransferase
   Glycerol 3-phosphate + Stearoyl-CoA (n-C18:0CoA) → 1-octadecanoyl-sn-glycerol 3-phosphate + Coenzyme A  (cytosol)
   Genes: SPP_RS00490 and SPP_RS04215
   MetaNetX MNXR92341

28. Stearoyl-UDP-glucosyltransferase monoglucosyl
   1,2-Diacyl-sn-glycerol (dioctadecanoyl, n-C18:0) + UDPglucose → proton + Monoglucosyl-1,2 distearoylglycerol + UDP  (cytosol)
   MetaNetX MNXR94335

29. Stearoyl-UDP-glucosyltransferase diglucosyl
   Monoglucosyl-1,2 distearoylglycerol + UDPglucose → Diglucosyl-1,2 distearoylglycerol + proton + UDP  (cytosol)
   MetaNetX MNXR80518

30. stearoyl-lipoteichoic acid synthesis (n=24), linked, unsubstituted, EC 2.7.8.12
   24 CDPglycerol + Diglucosyl-1,2 distearoylglycerol ⇌ 24 CMP + 24 proton + Stearoyllipoteichoic acid (n=24), linked, unsubstituted  (cytosol)
   MetaNetX MNXR28748

31. Stearoyl-lipoteichoic acsd synthesis n=24 linked glucose substituted
   Stearoyllipoteichoic acid (n=24), linked, unsubstituted + 24 UDPglucose ⇌ 24 proton + Stearoyllipoteichoic acid (n=24), linked, glucose substituted + 24 UDP  (cytosol)
   MetaNetX MNXR80536

32. Stearoyl-lipoteichoic acid synthesis n=24 unlinked D-alanine substituted
   24 D-alanine + 24 ATP + Stearoyllipoteichoic acid (n=24), linked, unsubstituted → 24 AMP + 24 Water + 24 Diphosphate + Stearoyllipoteichoic acid (n=24), linked, D-alanine substituted  (cytosol)
   Genes: SPP_RS10970
   MetaNetX MNXR28775

33. stearoyl-lipoteichoic acid synthesis (n=24), linked, N-acetylglucosamine substituted, EC 2.7.8.-
   Stearoyllipoteichoic acid (n=24), linked, unsubstituted + 24 UDP-N-acetyl-alpha-D-glucosamine(2-) ⇌ 24 proton + Stearoyllipoteichoic acid (n=24), linked, N-acetyl-D-glucosamine + 24 UDP  (cytosol)
   MetaNetX MNXR67456

34. Tetradecanoyl-CoA(myristoyl)-glycerol-3-phosphate O-acyltransferase
   Glycerol 3-phosphate + Tetradecanoyl-CoA (n-C14:0CoA) ⇌ 1-tetradecanoyl-sn-glycerol 3-phosphate + Coenzyme A  (cytosol)
   Genes: SPP_RS04215 and SPP_RS00490
   MetaNetX MNXR28660

35. DTDP-4-Dehydrorhamnose 3, 5-Epimerase, EC 5.1.3.13
   dTDP-4-dehydro-6-deoxy-alpha-D-glucose(2-) → dTDP-4-dehydro-6-deoxy-L-mannose(2-)  (cytosol)
   Genes: SPP_RS01985
   MetaNetX MNXR74752

36. anteisoheptadecanoyl-lipoteichoic acid synthesis (n=24), linked, unsubstituted, EC 2.7.8.12
   24 CDPglycerol + Diglucosyl-1,2 dianteisoheptadecanoylglycerol ⇌ Anteisoheptadecanoyllipoteichoic acid (n=24), linked, unsubstituted + 24 CMP + 24 proton  (cytosol)
   MetaNetX MNXR28750

37. Anteisoheptadecanoyl-lipoteichoic acid synthesis n=24 linked glucose substituted
   Anteisoheptadecanoyllipoteichoic acid (n=24), linked, unsubstituted + 24 UDPglucose ⇌ Anteisoheptadecanoyllipoteichoic acid (n=24), linked, glucose substituted + 24 proton + 24 UDP  (cytosol)
   MetaNetX MNXR80538

38. Anteisoheptadecanoyl-lipoteichoic acid synthesis n=24 unlinked D-alanine substituted
   Anteisoheptadecanoyllipoteichoic acid (n=24), linked, unsubstituted + 24 D-alanine + 24 ATP → Anteisoheptadecanoyllipoteichoic acid (n=24), linked, D-alanine substituted + 24 AMP + 24 Water + 24 Diphosphate  (cytosol)
   Genes: SPP_RS10970
   MetaNetX MNXR28777

39. anteisoheptadecanoyl-lipoteichoic acid synthesis (n=24), linked, N-acetylglucosamine substituted, EC 2.7.8.-
   Anteisoheptadecanoyllipoteichoic acid (n=24), linked, unsubstituted + 24 UDP-N-acetyl-alpha-D-glucosamine(2-) ⇌ Anteisoheptadecanoyllipoteichoic acid (n=24), linked, N-acetyl-D-glucosamine + 24 proton + 24 UDP  (cytosol)
   MetaNetX MNXR67458

40. Myristoyl-lipoteichoic acid synthesis n=24 unlinked D-alanine substituted
   24 D-alanine + 24 ATP + Myristoyllipoteichoic acid (n=24), linked, unsubstituted → 24 AMP + 24 Water + Myristoyllipoteichoic acid (n=24), linked, D-alanine substituted + 24 Diphosphate  (cytosol)
   Genes: SPP_RS10970
   MetaNetX MNXR94336

41. Palmitoyl-lipoteichoic acid synthesis n=24 unlinked D-alanine substituted
   24 D-alanine + 24 ATP + Palmitoyllipoteichoic acid (n=24), linked, unsubstituted → 24 AMP + 24 Water + Palmitoyllipoteichoic acid (n=24), linked, D-alanine substituted + 24 Diphosphate  (cytosol)
   Genes: SPP_RS10970
   MetaNetX MNXR28773

42. Anteisopentadecanoyl-lipoteichoic acid synthesis n=24 unlinked D-alanine substituted
   Anteisopentadecanoyllipoteichoic acid (n=24), linked, unsubstituted + 24 D-alanine + 24 ATP → Anteisopentadecanoyllipoteichoic acid (n=24), linked, D-alanine substituted + 24 AMP + 24 Water + 24 Diphosphate  (cytosol)
   Genes: SPP_RS10970
   MetaNetX MNXR80543

43. Isotetradecanoyl-lipoteichoic acid synthesis n=24 unlinked D-alanine substituted
   24 D-alanine + 24 ATP + Isotetradecanoyllipoteichoic acid (n=24), linked, unsubstituted → 24 AMP + 24 Water + Isotetradecanoyllipoteichoic acid (n=24), linked, D-alanine substituted + 24 Diphosphate  (cytosol)
   Genes: SPP_RS10970
   MetaNetX MNXR28778

44. Isopentadecanoyl-lipoteichoic acid synthesis n=24 unlinked D-alanine substituted
   24 D-alanine + 24 ATP + Isopentadecanoyllipoteichoic acid (n=24), linked, unsubstituted → 24 AMP + 24 Water + Isopentadecanoyllipoteichoic acid (n=24), linked, D-alanine substituted + 24 Diphosphate  (cytosol)
   Genes: SPP_RS10970
   MetaNetX MNXR28779

45. Isohexadecanoyl-lipoteichoic acid synthesis n=24 unlinked D-alanine substituted
   24 D-alanine + 24 ATP + Isohexadecanoyllipoteichoic acid (n=24), linked, unsubstituted → 24 AMP + 24 Water + Isohexadecanoyllipoteichoic acid (n=24), linked, D-alanine substituted + 24 Diphosphate  (cytosol)
   Genes: SPP_RS10970
   MetaNetX MNXR28781

46. UDP-N-acetylenolpyruvoylglucosamine reductase, EC 1.1.1.158
   proton + Nicotinamide adenine dinucleotide phosphate - reduced + UDP-N-acetyl-3-O-(1-carboxyvinyl)-D-glucosamine → Nicotinamide adenine dinucleotide phosphate + UDP-N-acetylmuramate  (cytosol)
   Genes: SPP_RS06945
   MetaNetX MNXR55988

47. UDP-N-acetylmuramoyl-L-alanine synthetase, EC 6.3.2.8
   L-alanine + ATP + UDP-N-acetylmuramate → ADP + proton + hydrogenphosphate + UDP-N-acetylmuramoyl-L-alanine  (cytosol)
   Genes: SPP_RS07565
   MetaNetX MNXR55986

48. UDP-N-acetylmuramoyl-L-alanyl-D-glutamate synthetase, EC 6.3.2.9
   ATP + D-Glutamate + UDP-N-acetylmuramoyl-L-alanine → ADP + proton + hydrogenphosphate + UDP-N-acetylmuramoyl-L-alanyl-D-glutamate  (cytosol)
   Genes: SPP_RS03450
   MetaNetX MNXR5205

49. UDP-N-acetylmuramoyl-L-alanyl-D-glutamyl-meso-2,6-diaminopimelate synthetase, EC 6.3.2.13
   meso-2,6-Diaminoheptanedioate + ATP + UDP-N-acetylmuramoyl-L-alanyl-D-glutamate → ADP + proton + hydrogenphosphate + UDP-N-acetylmuramoyl-L-alanyl-D-gamma-glutamyl-meso-2,6-diaminopimelate  (cytosol)
   MetaNetX MNXR5186

50. UDP-N-acetylmuramoyl-L-alanyl-D-glutamyl-meso-2,6-diaminopimeloyl-D-alanyl-D-alanine synthetase, EC 6.3.2.15
   D-Alanyl-D-alanine + ATP + UDP-N-acetylmuramoyl-L-alanyl-D-gamma-glutamyl-meso-2,6-diaminopimelate → ADP + proton + hydrogenphosphate + UDP-N-acetylmuramoyl-L-alanyl-D-glutamyl-meso-2,6-diaminopimeloyl-D-alanyl-D-alanine  (cytosol)
   MetaNetX MNXR5251

51. Undecaprenyl diphosphate synthase, EC 2.5.1.31
   Farnesyl diphosphate + 8 Isopentenyl diphosphate → 8 Diphosphate + Undecaprenyl diphosphate  (cytosol)
   Genes: SPP_RS01550
   MetaNetX MNXR55990

52. URFGTT, EC 2.1.1.-
   2-Octaprenyl-6-methoxy-1,4-benzoquinone + S-Adenosyl-L-methionine → 2-Octaprenyl-3-methyl-6-methoxy-1,4-benzoquinone + S-Adenosyl-L-homocysteine + proton  (cytosol)
   Genes: 488223.4.1654_13.peg
   MetaNetX MNXR56039

Genes: SPP_RS10970, SPP_RS10985, SPP_RS10980, SPP_RS10975, 488223.4.1034_5_4.peg, SPP_RS02585, SPP_RS04215, SPP_RS00490, SPP_RS01850, SPP_RS02020, SPP_RS10095, SPP_RS10610, 488223.4.1636_3.peg, SPP_RS01985, SPP_RS03455, SPP_RS03450, SPP_RS07565, SPP_RS06945, SPP_RS02420, SPP_RS01550, 488223.4.1654_13.peg

Subsystem: Cell wall biosynthesis